MetaCyc:inosine-5'-phosphate biosynthesis II in an organism or community that the file does not name
Subsystem of Model Exported from COBRA Toolbox (emilpaulitz/PCM), a genome-scale metabolic model of an organism or community that the file does not name. It holds 8 reactions and 5 genes.

1. PIMCAR carboxy-lyase, EC 4.1.1.21
   5-Aminoimidazole ribonucleotide + CO2, carbon dioxide + 0.209747 prot_G00433 => H+, proton + 5-amino-1-(5-phosphonato-D-ribosyl)imidazolium-4-carboxylate  (chloroplast)
   Genes: ATYo_0_2G36170

2. 1-(5-phospho-D-ribosyl)-5-amino-4-imidazolecarboxylate carboxy-lyase, EC 4.1.1.21
   H+, proton + 5-amino-1-(5-phosphonato-D-ribosyl)imidazolium-4-carboxylate + 0.209747 prot_G00433 => 5-Aminoimidazole ribonucleotide + CO2, carbon dioxide  (chloroplast)
   Genes: ATYo_0_2G36170

3. 1-(5-phospho-D-ribosyl)-5-amino-4-imidazolecarboxylate carboxy-lyase (reversible), EC 4.1.1.21
   5-Aminoimidazole ribonucleotide + CO2, carbon dioxide + 0.209747 prot_G00433 => H+, proton + 5-amino-1-(5-phosphonato-D-ribosyl)imidazolium-4-carboxylate  (chloroplast)
   Genes: ATYo_0_2G36170

4. SAICAR synthetase, EC 6.3.2.6
   Adenosine 5-triphosphate + Aspartate + 5-amino-1-(5-phosphonato-D-ribosyl)imidazolium-4-carboxylate + 0.138652 prot_G00873 => Adenosine 5-diphosphate + Orthophosphate + 2 H+, proton + (2S)-2-[5-amino-1-(5-O-phosphonato-beta-D-ribosyl)imidazole-4-carboxamido]succinate  (chloroplast)
   Genes: ATYo_0_3G30290

5. 1-(5'-phosphoribosyl)-5-amino-4-(N-succinocarboxamide)-imidazole AMP-lyase, EC 4.3.2.2
   (2S)-2-[5-amino-1-(5-O-phosphonato-beta-D-ribosyl)imidazole-4-carboxamido]succinate + 1.83419 prot_G00112 => 5-amino-1-(5-phospho-D-ribosyl)imidazole-4-carboxamide + Fumarate  (chloroplast)
   Genes: ATYo_0_1G41590

6. 1-(5'-phosphoribosyl)-5-amino-4-(N-succinocarboxamide)-imidazole AMP-lyase, EC 4.3.2.2
   (2S)-2-[5-amino-1-(5-O-phosphonato-beta-D-ribosyl)imidazole-4-carboxamido]succinate + 1.85419 prot_G01073 => 5-amino-1-(5-phospho-D-ribosyl)imidazole-4-carboxamide + Fumarate  (chloroplast)
   Genes: ATYo_0_4G25990

7. IMP 1,2-hydrolase (decyclizing), EC 3.5.4.10
   H2O, water + Inosine 5-Monophosphate + 1.74832 prot_G00511 => 5-Formamidoimidazole-4-carboxamide ribotide  (chloroplast)
   Genes: ATYo_0_2G33650

8. IMP 1,2-hydrolase (decyclizing) (reversible), EC 3.5.4.10
   5-Formamidoimidazole-4-carboxamide ribotide + 1.74832 prot_G00511 => H2O, water + Inosine 5-Monophosphate  (chloroplast)
   Genes: ATYo_0_2G33650